Butanoate metabolism in an organism or community that the file does not name
Subsystem of SRR9205791.asm1 (Gibbons-Lab/2021_microbiome_course_data), a genome-scale metabolic model of an organism or community that the file does not name. It holds 17 reactions and 15 genes.
The model file names no subsystems; reactions are grouped by the subsystem or pathway that their identifiers have in BiGG, VMH, KEGG or MetaCyc, so a group may be only a fragment of its pathway.

1. AAAN
   Acetaldehyde + Acetyl-CoA + H+ + NADH <=> S-acetoin + CoA + NAD+  (cytosol)
   Genes: k141_25_30 and k141_68_25

2. Alcohol dehydrogenase (butanol) NADP depnedent (ALCD4y), EC 1.1.1.-, 1.1.1.1, 1.1.1.188, 1.1.1.2, 1.1.1.21
   Butanol + NADP+ => Butanal + H+ + NADPH  (cytosol)
   Genes: k141_115_28

3. Butanol synthase (BTS), EC 1.1.1.-
   Butanal + H+ + NADH <=> 1-Butanol + NAD+  (cytosol)
   Genes: k141_115_28 or k141_117_253 or k141_16_91

4. Butanol synthase (NADPH) (BTS_nadph), EC 1.1.1.-, 1.1.1.1, 1.1.1.188, 1.1.1.2, 1.1.1.21
   Butanal + H+ + NADPH => 1-Butanol + NADP+  (cytosol)
   Genes: k141_115_28

5. 3-HYDROXYBUTYRATE-DEHYDROGENASE-RXN (BDH), EC 1.1.1.30
   (R)-3-Hydroxybutanoate + NAD+ <=> Acetoacetate + H+ + NADH  (cytosol)
   Genes: k141_50_19

6. R R  butanediol dehydrogenase (BTDD_RR), EC 1.1.1.4
   R R 2 3 Butanediol + NAD+ <=> R Acetoin + H+ + NADH  (cytosol)
   Genes: k141_59_82 or k141_77_4

7. Acetoin dehydrogenase (ACTD), EC 1.1.1.303
   R Acetoin + NAD+ => Diacetyl + H+ + NADH  (cytosol)
   Genes: k141_50_19

8. ACTD_1
   Diacetyl + NADH + H+ => R Acetoin + NAD+  (cytosol)
   Genes: k141_115_24

9. Acetoin dehydrogenase (ACTDa)
   R Acetoin + NADP+ => Diacetyl + H+ + NADPH  (cytosol)
   Genes: k141_50_19

10. SAOR
   Diacetyl + NADH + H+ => S-acetoin + NAD+  (cytosol)
   Genes: k141_115_24

11. Butyrate kinase (BUTKr), EC 2.7.2.7
   ATP + Butyrate (n-C4:0) <=> ADP + Butanoyl phosphate  (cytosol)
   Genes: k141_41_39

12. Phosphate butyryltransferase (PBUTT), EC 2.3.1.19
   Butanoyl-CoA + Phosphate <=> Butanoyl phosphate + CoA  (cytosol)
   Genes: k141_41_38 or k141_59_11

13. HCO3 equilibration reaction (HCO3E), EC 4.2.1.1
   CO2 + H2O <=> H+ + Bicarbonate  (cytosol)
   Genes: k141_38_23 or k141_68_20 (can also be spontaneous)

14. T2ECR
   Crotonoyl-CoA + H+ + NADPH => Butanoyl-CoA + NADP+  (cytosol)
   Genes: k141_45_56

15. BNOCA
   Butanoyl-CoA + H+ + NADPH => Butanal + CoA + NADP+  (cytosol)
   Genes: k141_115_28

16. Butyryl-coA reductase (NADH) (BTCOARx), EC 1.2.1.10, 1.2.1.57, 1.2.1.87
   Butanoyl-CoA + H+ + NADH => Butanal + CoA + NAD+  (cytosol)
   Genes: k141_115_28

17. VACOAI_2
   4 H+ + Vinylacetyl-CoA <=> Crotonyl-CoA  (cytosol)